One subsystem of KBase model GCF_000014265.1, a genome-scale metabolic model of Trichodesmium erythraeum IMS101: 4 reactions and 3 genes.
The model file names no subsystems; reactions are grouped by the subsystem or pathway that their identifiers have in BiGG, VMH, KEGG or MetaCyc, so a group may be only a fragment of its pathway.

- Glycerone-phosphate => Phosphate + 2-Oxopropanal in the cytosol. glycerone-phosphate phosphate-lyase (methylglyoxal-forming) (EC 4.2.3.3), encoded by TERY_RS03910 and TERY_RS26430. KEGG R01016.
- PPi + Propionyladenylate => ATP + Propionate in the cytosol. ATP:propanoate adenylyltransferase (EC 6.2.1.1, 6.2.1.17), encoded by TERY_RS11305. KEGG R01354.
- ATP + CoA + Propionate <=> ADP + Phosphate + Propionyl-CoA in the cytosol. Propanoate:CoA ligase (ADP-forming) (EC 6.2.1.13), encoded by TERY_RS11305. KEGG R00920.
- CoA + Propionyladenylate => AMP + H+ + Propionyl-CoA in the cytosol. Propionyladenylate:CoA propionyltransferase (EC 6.2.1.1, 6.2.1.17), encoded by TERY_RS11305. KEGG R00926.

Genes: TERY_RS03910, TERY_RS26430, TERY_RS11305

Subsystem: Propanoate metabolism